A KEGG organism pathway
Organism: Bifidobacterium breve 689b (Prokaryotes > Bacteria > Actinomycetota > Bifidobacterium)
Genes are placed on KEGG's reference pathway by orthology. The organism may not use every step.

[Reactions]
L-Selenocysteine => L-Alanine + Hydrogen selenide. L-Selenocysteine + Reduced acceptor <=> Hydrogen selenide + L-Alanine + Acceptor (R03599, EC 4.4.1.16). Catalysed by cysteine desulfurase / selenocysteine lyase: B689b_0921.
L-Selenocysteine => L-Selenocystathionine. O-Phosphorylhomoserine + L-Selenocysteine <=> L-Selenocystathionine + Orthophosphate (R04944, EC 2.5.1.48). Catalysed by cystathionine gamma-synthase: B689b_0517.
L-Selenocystathionine => Selenohomocysteine. L-Selenocystathionine + H2O <=> Selenohomocysteine + Ammonia + Pyruvate (R04941, EC 4.4.1.13). Catalysed by cysteine-S-conjugate beta-lyase: B689b_0649; cysteine-S-conjugate beta-lyase: B689b_0829.
Selenohomocysteine => L-Selenomethionine. Selenohomocysteine + 5-Methyltetrahydropteroyltri-L-glutamate <=> L-Selenomethionine + Tetrahydropteroyltri-L-glutamate (R09365, EC 2.1.1.14). Catalysed by 5-methyltetrahydropteroyltriglutamate--homocysteine methyltransferase: B689b_0981.
L-Selenomethionine => Selenomethionyl-tRNA(Met). ATP + L-Selenomethionine + tRNA(Met) <=> AMP + Diphosphate + Selenomethionyl-tRNA(Met) (R04773, EC 6.1.1.10). Catalysed by methionyl-tRNA synthetase: B689b_1861.
L-Selenocysteine => L-Selenocystathionine. O-Succinyl-L-homoserine + L-Selenocysteine <=> L-Selenocystathionine + Succinate (R04946, EC 2.5.1.48). Catalysed by cystathionine gamma-synthase: B689b_0517.
Selenite => Hydrogen selenide. Hydrogen selenide + 3 NADP+ + 3 H2O <=> Selenite + 3 NADPH + 5 H+ (R03596, EC 1.8.1.9). Catalysed by thioredoxin reductase (NADPH): B689b_0024, B689b_1939.
Methylselenic acid => Methaneselenol. 2 NADPH + 2 H+ + Methylselenic acid <=> 2 NADP+ + 2 H2O + Methaneselenol (R09372, EC 1.8.1.9). Catalysed by thioredoxin reductase (NADPH): B689b_0024, B689b_1939.

Name of this pathway: Selenocompound metabolism - Bifidobacterium breve 689b
KEGG pathway bbrv00450
Class: Metabolism > Metabolism of other amino acids
